One subsystem of Path2Models BMID000000142371, a genome-scale metabolic model of Pseudomonas stutzeri DSM 10701: 10 reactions and 9 genes.
The model assigns no subsystems; reactions are grouped by the KEGG pathway of their KEGG reaction, so a group may be only a fragment of its pathway. Arrows are two-way because the pipeline did not curate directions.

reaction | equation | compartment | EC | gene rule | PMID
5,10-Methylenetetrahydrofolate:glycine hydroxymethyltransferase | (6R)-5,10-methylenetetrahydrofolate + H2O + glycine ⇌ L-serine + (6S)-5,6,7,8-tetrahydrofolate | intracellular | 2.1.2.1 | PSJM300_12225 or PSJM300_16610 or PSJM300_18090 | -
(5-Glutamyl)-peptide:amino-acid 5-glutamyltransferase | H2O + gamma-Glutamyl-beta-cyanoalanine ⇌ H(+) + 3-cyano-L-alaninate + L-glutamate | intracellular | 2.3.2.2 | PSJM300_12395 | -
gamma-Glutamyl-beta-aminopropiononitrile amidohydrolase | H2O + gamma-glutamyl-beta-aminopropiononitrile ⇌ β-aminopropionitrile + L-glutamate | intracellular | 2.3.2.2 | PSJM300_12395 | -
RXN-5341.c | H2O + linamarin ⇌ beta-D-glucose + 2-hydroxy-2-methylpropanenitrile | intracellular | 3.2.1.21 | PSJM300_13275 | -
RXN-9674.c | beta-D-glucose + (2R)-2-hydroxy-2-methylbutanenitrile ⇌ lotaustralin + H2O | intracellular | 3.2.1.21 | PSJM300_13275 | -
RXN-9588.c | H2O + dhurrin ⇌ beta-D-glucose + (S)-4-hydroxymandelonitrile | intracellular | 3.2.1.-, 3.2.1.21 | PSJM300_13275 | -
amygdalin beta-glucosidase | H2O + (R)-amygdalin ⇌ (R)-prunasin + D-glucopyranose | intracellular | 3.2.1.117, 3.2.1.21 | PSJM300_13275 | -
(R)-Prunasin beta-D-glucohydrolase | H2O + (R)-prunasin ⇌ mandelonitrile + D-glucopyranose | intracellular | 3.2.1.118, 3.2.1.21 | PSJM300_13275 | -
L-Asparagine amidohydrolase | NH4(+) + L-aspartate(1-) ⇌ L-asparagine zwitterion + H2O | intracellular | 3.5.1.1, 3.5.1.38, 3.5.5.4 | PSJM300_01290 or PSJM300_09080 or PSJM300_06520 or PSJM300_10765 | -
L-aspartate:ammonia ligase (AMP-forming) | H(+) + diphosphate(3-) + AMP + L-asparagine zwitterion ⇌ NH4(+) + ATP + L-aspartate(1-) | intracellular | 6.3.1.1, 6.3.5.4 | PSJM300_01290 or PSJM300_06520 or PSJM300_09080 or PSJM300_10765 | -

Genes: PSJM300_01290, PSJM300_09080, PSJM300_06520, PSJM300_10765, PSJM300_12225, PSJM300_16610, PSJM300_18090, PSJM300_12395, PSJM300_13275

Subsystem: Cyanoamino acid metabolism